One subsystem of Nostoc-punctiforme (paromita98/RECONSTRUCTION-OF-GENOME-SCALE-METABOLIC-MODEL), a genome-scale metabolic model of Nostoc punctiforme: 8 reactions and 3 genes.

1. Arachidonate:oxygen 15-oxidoreductase, EC 1.13.11.33
   O2 + Arachidonate → 15(S)-HPETE  (cytosol)
   Genes: NC_010628_1_8104099_8105916
   KEGG R01593; MetaNetX MNXR107075

2. Arachidonate:oxygen 5-oxidoreductase, EC 1.13.11.34
   O2 + Arachidonate → 5(S)-HPETE  (cytosol)
   Genes: NC_010628_1_664125_662707 or NC_010628_1_8104099_8105916
   KEGG R01595; MetaNetX MNXR107077

3. arachidonate:oxygen 5-oxidoreductase, EC 1.13.11.34
   5(S)-HPETE → H2O + LTA4  (cytosol)
   Genes: NC_010628_1_664125_662707 or NC_010628_1_8104099_8105916
   KEGG R03058; MetaNetX MNXR107920

4. arachidonate:oxygen 12-oxidoreductase, EC 1.13.11.31
   O2 + Arachidonate → 12(S)-HPETE  (cytosol)
   KEGG R01596; MetaNetX MNXR107078

5. Linoleate:oxygen 13-oxidoreductase, EC 1.13.11.12
   O2 + Linoleate → 13(S)-HPODE  (cytosol)
   Genes: NC_010628_1_8104099_8105916
   KEGG R03626; MetaNetX MNXR101097

6. (15S)-15-Hydroxy-5,8,11-cis-13-trans-icosatetraenoate:NAD+ 15-oxidoreductase, EC 1.1.1.232
   NAD + 15(S)-HETE ⇌ H+ + NADH + 15-OxoETE  (cytosol)
   Genes: NC_010628_1_4088098_4086914
   KEGG R04517; MetaNetX MNXR108941

7. (15S)-15-Hydroxy-5,8,11-cis-13-trans-icosatetraenoate:NADP+ 15-oxidoreductase, EC 1.1.1.232
   NADP + 15(S)-HETE ⇌ H+ + NADPH + 15-OxoETE  (cytosol)
   Genes: NC_010628_1_4088098_4086914
   KEGG R04518; MetaNetX MNXR108942

8. Arachidonate 5-lipoxygenase, EC 1.13.11.34
   O2 + Arachidonate → H2O + LTA4  (cytosol)
   Genes: NC_010628_1_664125_662707 or NC_010628_1_8104099_8105916
   KEGG R08527; MetaNetX MNXR112068

Subsystem: PWY-8410